De Novo Triacylglycerol Biosynthesis TG(a-21:0/13:0/a-15:0) (SMP0037937, PW038841)

Organism: Homo sapiens
Category: Metabolic

Description
A triglyceride (TG, triacylglycerol, TAG, or triacylglyceride) is an ester derived from glycerol and three fatty acids. Triglycerides are the main constituents of body fat in humans and other animals, as well as vegetable fat. They are also present in the blood to enable the bidirectional transference of adipose fat and blood glucose from the liver, and are a major component of human skin oils. (Wikipedia) De novo biosynthesis of triglycerides is also known as the phosphatidic acid pathway, and it is mainly associated with the liver and adipose tissue. All membrane-localized enzymes are coloured dark green in the image. First, dihydroxyacetone phosphate (or glycerone phosphate) from glycolysis is used by the cytosolic enzyme glycerol-3-phosphate dehydrogenase [NAD(+)] to synthesize sn-glycerol 3-phosphate. Second, the mitochondrial outer membrane enzyme glycerol-3-phosphate acyltransferase esterifies an acyl-group to the sn-1 position of sn-glycerol 3-phosphate to form 1-acyl-sn-glycerol 3-phosphate (lysophosphatidic acid or LPA). The next three steps are localized to the endoplasmic reticulum membrane. The enzyme 1-acyl-sn-glycerol-3-phosphate acyltransferase converts LPA into phosphatidic acid (1,2-diacyl-sn-glycerol 3-phosphate) by esterifying an acyl-group to the sn-2 position of the glycerol backbone. Next, magnesium-dependent phosphatidate phosphatase catalyzes the conversion of phosphatidic acid into diacylglycerol. Last, the enzyme diacylglycerol O-acyltransferase synthesizes triacylglycerol from diacylglycerol and a fatty acyl-CoA.

Steps
1. NADH + Dihydroxyacetone phosphate + Hydrogen Ion => NAD + Glycerol 3-phosphate; catalysed by Glycerol-3-phosphate dehydrogenase [NAD(+)], cytoplasmic (GPD1)
2. Anteisoheneicosanoyl-CoA + Glycerol 3-phosphate => Coenzyme A + LPA(a-21:0/0:0); catalysed by Glycerol-3-phosphate acyltransferase 1, mitochondrial (GPAM)
3. Tridecanoyl-CoA + LPA(a-21:0/0:0) => Coenzyme A + PA(a-21:0/13:0); catalysed by 1-acyl-sn-glycerol-3-phosphate acyltransferase alpha (AGPAT1)
4. PA(a-21:0/13:0) + Water => DG(a-21:0/13:0/0:0) + Phosphate; catalysed by Phosphatidate phosphatase LPIN1 (LPIN1)
5. DG(a-21:0/13:0/0:0) + Anteisopentadecanoyl-CoA => Coenzyme A + TG(a-21:0/13:0/a-15:0); catalysed by Diacylglycerol O-acyltransferase 1 (DGAT1)

Linked pathways
Glycolysis via Dihydroxyacetone phosphate

Proteins
Glycerol-3-phosphate acyltransferase 1, mitochondrial (GPAM, Q9HCL2); Glycerol-3-phosphate dehydrogenase [NAD(+)], cytoplasmic (GPD1, P21695); 1-acyl-sn-glycerol-3-phosphate acyltransferase alpha (AGPAT1, Q99943); Diacylglycerol O-acyltransferase 1 (DGAT1, O75907); Phosphatidate phosphatase LPIN1 (LPIN1, Q14693)

Metabolites
Anteisoheneicosanoyl-CoA; Anteisopentadecanoyl-CoA; Coenzyme A; DG(a-21:0/13:0/0:0); Dihydroxyacetone phosphate; Glycerol 3-phosphate; Hydrogen Ion; LPA(a-21:0/0:0); NAD; NADH; PA(a-21:0/13:0); Phosphate; TG(a-21:0/13:0/a-15:0); Tridecanoyl-CoA; Water

References
PMID 18238778, PMID 21873652, PMID 16214399, PMID 8944226, PMID 24549054, PMID 7772607, PMID 14702039, PMID 17974005